Xylene degradation in Vibrio vulnificus (strain MO6-24/O)
Subsystem of Path2Models BMID000000141023, a genome-scale metabolic model of Vibrio vulnificus (strain MO6-24/O). It holds 5 reactions and 4 genes.
The model assigns no subsystems; reactions are grouped by the KEGG pathway of their KEGG reaction, so a group may be only a fragment of its pathway. Arrows are two-way because the pipeline did not curate directions.

- H(+) + NADH(2-) + acetyl-CoA(4-) <=> CoA + acetaldehyde + NAD(+) in the intracellular. acetaldehyde:NAD+ oxidoreductase (CoA-acetylating) (EC 1.2.1.10), encoded by VVMO6_02043 or MetaCyc_GJJH_2124_MONOMER.
- pyruvate + acetaldehyde <=> 4-hydroxy-2-oxopentanoate in the intracellular. 4-hydroxy-2-oxopentanoate pyruvate-lyase (acetaldehyde-forming) (EC 4.1.3.39), no gene assigned.
- H2O + 2-Hydroxy-2,4-pentadienoate <=> 4-hydroxy-2-oxopentanoate in the intracellular. R02601 (EC 4.2.1.-, 4.2.1.80), encoded by MetaCyc_GJJH_4170_MONOMER.
- 2-Hydroxy-cis-hex-2,4-dienoate + H2O <=> 4-hydroxy-2-oxohexanoate in the intracellular. R05297 (EC 4.2.1.132, 4.2.1.80), no gene assigned.
- pyruvate + propanal <=> 4-hydroxy-2-oxohexanoate in the intracellular. R05298 (EC 4.1.3.-, 4.1.3.39), encoded by MetaCyc_GJJH_2763_MONOMER.

Genes: VVMO6_02043, MetaCyc_GJJH_2124_MONOMER, MetaCyc_GJJH_2763_MONOMER, MetaCyc_GJJH_4170_MONOMER